blankName (saracardoso/Metabolic_Models): Tyrosine metabolism
Organism: Homo sapiens
53 reactions and 40 genes.

reaction | equation | compartment | EC | gene rule | PMID
MAR04681 | H+ + phenylalanine -> CO2 + phenethylamine | cytosol | 4.1.1.28 | DDC | - Closed in the default model.
MAR04682 | H2O + O2 + phenethylamine -> H+ + H2O2 + NH3 + phenylacetaldehyde | cytosol | 1.4.3.4, 1.4.3.21 | AOC1 or MAOB or AOC3 or AOC2 or MAOA | - Closed in the default model.
MAR04683 | H2O + NAD+ + phenylacetaldehyde -> 2 H+ + NADH + phenylacetate | cytosol | 1.2.1.5, 1.2.1.39 | ALDH3B1 or ALDH3A1 or ALDH3B2 or ALDH1A3 | 15230339 Closed in the default model.
MAR04686 | 2 H+ + NADPH + phenylacetate -> H2O + NADP+ + phenylacetaldehyde | cytosol | 1.2.1.5 | ALDH3B1 or ALDH3A1 or ALDH3B2 or ALDH1A3 | 17379813, 18621017 Closed in the default model.
Formation of Tyraminium | H+ + NADPH + O2 + phenethylamine -> H2O + NADP+ + tyramine | cytosol | - | - | 23683503 Closed in the default model.
MAR08535 | PAPS + tyramine -> H+ + PAP + tyramine-O-sulfate | cytosol | 2.8.2.1 | SULT1A1 or SULT1A2 or SULT1A4 or SULT1A3 | - Closed in the default model.
Formation of Dopamine | H+ + NADPH + O2 + tyramine -> dopamine + H2O + NADP+ | cytosol | - | - | 23683503 Closed in the default model.
MAR07689 | dopamine + PAPS -> dopamine-3-O-sulfate + H+ + PAP | cytosol | 2.8.2.1 | SULT1A1 or SULT1A2 or SULT1A4 or SULT1A3 | -
Dopamine 4-O-Sulfotransferase | dopamine + PAPS -> H+ + PAP + Dopamine 4-O-Sulphate | cytosol | 2.8.2.1 | SULT1A1 or SULT1A3 | 23683503
Dopamine 4-O-Glucuronidation | dopamine + UDP-glucuronate -> H+ + UDP + Dopamine-4-O-Glucuronide | cytosol | 2.4.1.17 | (CHPF and CHSY1) or CSGALNACT1 or CSGALNACT2 or CHSY3 | 19116261 Closed in the default model.
Dopamine 3-O-Glucuronidation | dopamine + UDP-glucuronate -> H+ + UDP + Dopamine-3-O-Glucuronide | cytosol | 2.4.1.17 | (CHPF and CHSY1) or CSGALNACT1 or CSGALNACT2 or CHSY3 | 23683503 Closed in the default model.
Tyrosinase: Dopamine Oxidation | 2 dopamine + O2 -> 2 dopamine-O-quinone + 2 H2O | cytosol | 1.14.18.1 | TYR | 10563835 Closed in the default model.
Dopamine-O-Quinone Cysteine Addition | cysteine + dopamine-O-quinone -> 5-S-Cysteinyldopamine | cytosol | - | - | 9952424 Closed in the default model.
MAR04702 | homogentisate + NADPH + O2 -> CO2 + gentisate aldehyde + H2O + NADP+ | cytosol | 4.1.1.- | - | -
MAR04703 | gentisate aldehyde + H2O + NAD+ -> 2,5-dihydroxybenzoate + 2 H+ + NADH | cytosol | 1.2.1.29 | AOX1 | 11569919, 16143537 Closed in the default model.
MAR04704 | gentisate aldehyde + H2O + O2 -> 2,5-dihydroxybenzoate + H+ + H2O2 | cytosol | 1.2.3.1 | AOX1 | 11569919, 16143537
MAR07701 | H+ + NADPH + O2 -> H2O2 + NADP+ | cytosol | 1.11.1.-, 1.6.3.1 | DUOX1 or DUOX2 | -
MAR08094 | noradrenaline + PAPS -> H+ + norepinephrine sulfate + PAP | cytosol | - | SULT1A3 | -
MAR08529 | H2O + methylamine + O2 -> formaldehyde + H+ + H2O2 + NH3 | cytosol | 1.4.3.6, 1.4.3.21, 1.4.3.22 | AOC1 or AOC3 or AOC2 | - Closed in the default model.
MAR03935 | formaldehyde + GSH <-> hydroxymethylglutathione | cytosol | 4.4.1.22 | HMGCL | -
MAR08530 | formaldehyde + GSH + NAD+ -> formylglutathione + H+ + NADH | cytosol | 1.1.1.1 | ADHFE1 or ADH6 or ADH1A or ADH7 or ADH1B or ADH5 or ADH4 or ADH1C | - Closed in the default model.
MAR08534 | PAPS + triiodothyronine -> 3,5,3-triiodothyronine-4-sulfate + H+ + PAP | cytosol | 2.8.2.1 | SULT1A1 or SULT1A2 or SULT1A4 or SULT1A3 | - Closed in the default model.
MAR08537 | O2 + tetrahydrobiopterin + tyrosine -> 4alpha-hydroxytetrahydrobiopterin + L-dopa | cytosol | 1.14.16.2 | TH | - Closed in the default model.
MAR08542 | 2 L-dopa + O2 -> 2 H2O + 2 L-dopaquinone | cytosol | 1.14.18.1 | TYR | - Closed in the default model.
MAR08541 | O2 + 2 tyrosine -> 2 L-dopa | cytosol | 1.14.18.1 | TYR | - Closed in the default model.
Methylamine Oxidase | H2O + methylamine + O2 -> formaldehyde + H2O2 + NH4+ | cytosol | 1.4.3.6 | AOC1 or AOC3 or AOC2 | 11136547, 14715500, 9131641 Closed in the default model.
Acetylation of Tyrosine | acetyl-CoA + tyrosine -> CoA + H+ + N-Acetyl-Tyrosine | mitochondria | 2.3.1.1 | - | 7705801, 2507878, 11005799 Closed in the default model.
Alternative Route for Formation of Succinylacetone, from Fumarylacetoacetate | fumarylacetoacetate + H+ + NADH -> NAD+ + Succinyl-Acetoacetate | cytosol | - | - | 270706, 8790725, 12052898, 16448836, 7246125, 8776026 Closed in the default model.
Alternative Route for Formation of Succinylacetone, from Succinyl-Acetoacetate | H+ + Succinyl-Acetoacetate -> CO2 + Succinylacetone | cytosol | - | - | 270706, 8790725, 12052898, 16448836, 7246125, 8776026
Alternative Route for Formation of Succinylacetone, from Maleylacetoacetate | 4-maleylacetoacetate + H+ + NADH -> NAD+ + Succinyl-Acetoacetate | cytosol | - | - | 270706, 8790725, 12052898, 16448836, 7246125, 8776026
Formation of Vanilpyruvic Acid from Vanilalanine | 3-O-methyldopa + AKG -> glutamate + Vanilpyruvic Acid | cytosol | 2.6.1.2 | GPT2 or GPT | - Closed in the default model.
Formation of Vanil-Lactate | H+ + NADH + Vanilpyruvic Acid -> NAD+ + Vanil-Lactate | cytosol | - | - | - Closed in the default model.
Acetylation of 3-Methoxy-Tyrosine | acetyl-CoA + 3-O-methyldopa -> CoA + H+ + N-Acetylvanilalanine | mitochondria | - | - | - Closed in the default model.
3, 4-Dihydroxyphenylethanol:NADP+ Reductase | 3,4-dihydroxyphenylacetaldehyde + H+ + NADPH -> NADP+ + 3,4-Dihydroxyphenylethanol | cytosol | 1.1.1.2 | AKR1A1 | 10797558
Gamma-Glutamyltransferase | H2O + 5-S-glutathionyl-L-dopa -> glutamate + 5-S-Cysteinylglycine Dopa | extracellular | 2.3.2.2 | GGT5 | 9195564 Closed in the default model.
Cysteinylglycine Dipeptidase | H2O + 5-S-Cysteinylglycine Dopa -> glycine + 5-S-cysteinyldopa | extracellular | - | - | 9195564 Closed in the default model.
MAR04685 | H2O + NAD+ + phenylacetaldehyde -> 2 H+ + NADH + phenylacetate | mitochondria | 1.2.1.5, 1.2.1.39 | ALDH3B1 or ALDH3A1 or ALDH3B2 or ALDH1A3 | 15230339 Closed in the default model.
MAR04687 | 2 H+ + NADPH + phenylacetate -> H2O + NADP+ + phenylacetaldehyde | mitochondria | 1.2.1.5 | ALDH3B1 or ALDH3A1 or ALDH3B2 or ALDH1A3 | 17379813, 18621017 Closed in the default model.
MAR06988 | 2 H+ + H2O2 + 2 iodide -> 2 H2O + iodine | cytosol | 1.11.1.8 | TPO | -
MAR08543 | 3-iodo-L-tyrosine + iodine -> 3,5-diiodo-L-tyrosine + H+ + iodide | cytosol | 1.11.1.8 | TPO | -
MAR08544 | iodine + tyrosine -> 3-iodo-L-tyrosine + H+ + iodide | cytosol | 1.11.1.8 | TPO | -
MAR08533 | 2 2-carboxy-2,3-dihydro-5,6-dihydroxyindole + O2 -> 2 H2O + 2 L-dopachrome | cytosol | 1.14.18.1 | TYR | - Closed in the default model.
MAR09733 | H+ + L-dopachrome -> CO2 + 5,6-dihydroxyindole | cytosol | - | - | - Closed in the default model.
MAR09734 | O2 + 2 5,6-dihydroxyindole -> 2 H2O + 2 indole-5,6-quinone | cytosol | 1.14.18.1 | TYR | - Closed in the default model.
MAR08540 | 5,6-dihydroxyindole-2-carboxylate + O2 + indole-5,6-quinone -> H2O + eumelanin | cytosol | - | - | - Closed in the default model.
RE3198C | H+ + L-dopachrome + NADH -> 2-carboxy-2,3-dihydro-5,6-dihydroxyindole + NAD+ | cytosol | - | - | 11744399 Closed in the default model.
L-Dopachrome Decarboxylation | H+ + L-dopachrome -> CO2 + dopaminochrome | cytosol | - | - | 23683503 Closed in the default model.
2, 3-Dihydro-1H-Indole-5, 6-Dione Tautomerization | 2,3-Dihydro-1H-Indole-5,6-Dione <-> dopaminochrome | cytosol | - | - | -
Tyrosinase: 5, 6-Dihydroxyindole Oxygen Oxidoreductase | 2 dopaminochrome + O2 -> 2 H2O + 2 indole-5,6-quinone | cytosol | 1.14.18.1 | TYR | 24548101 Closed in the default model.
Leukoaminochrome Autoxidation | leukoaminochrome + O2 -> H2O2 + 2,3-Dihydro-1H-Indole-5,6-Dione | cytosol | - | - | 22966478
Dt-Diaphorase: NADP Quinone Oxireductase | H+ + NADPH + 2,3-Dihydro-1H-Indole-5,6-Dione -> leukoaminochrome + NADP+ | cytosol | - | NQO1 | 22966478 Closed in the default model.
Dt-Diaphorase: NAD Quinone Oxireductase | H+ + NADH + 2,3-Dihydro-1H-Indole-5,6-Dione -> leukoaminochrome + NAD+ | cytosol | - | NQO1 | 22966478 Closed in the default model.
2, 3-Dihydro-1H-Indole-5, 6-Dione Glutathione Conjugation | GSH + 2,3-Dihydro-1H-Indole-5,6-Dione -> 4-S-Glutathionyl-5,6-Dihydroxyindoline | cytosol | 2.5.1.18 | GSTM2 | 24548101 Closed in the default model.